Pathway: Sulfur metabolism - Brucella abortus bv. 1 9-941
KEGG pathway bmb00920
Organism: Brucella abortus bv. 1 9-941 (Prokaryotes > Bacteria > Alphaproteobacteria > Brucella)
Genes are placed on KEGG's reference pathway by orthology. The organism may not use every step.
Class: Metabolism > Energy metabolism

Sulfur is an essential element for life and the metabolism of organic sulfur compounds plays an important role in the global sulfur cycle. Sulfur occurs in various oxidation states ranging from +6 in sulfate to -2 in sulfide (H2S). Sulfate reduction can occur in both an energy consuming assimilatory pathway and an energy producing dissimilatory pathway. The assimilatory pathway, which is found in a wide range of organisms, produces reduced sulfur compounds for the biosynthesis of S-containing amino acids and does not lead to direct excretion of sulfide. In the dissimilatory pathway, which is restricted to obligatory anaerobic bacterial and archaeal lineages, sulfate (or sulfur) is the terminal electron acceptor of the respiratory chain producing large quantities of inorganic sulfide. Both pathways start from the activation of sulfate by reaction with ATP to form adenylyl sulfate (APS). In the assimilatory pathway APS is converted to 3'-phosphoadenylyl sulfate (PAPS) and then reduced to sulfite, and sulfite is further reduced to sulfide by the assimilatory sulfite reductase. In the dissimilatory pathway APS is directly reduced to sulfite, and sulfite is further reduced to sulfide by the dissimilatory sulfite reductase. The capacity for oxidation of sulfur is quite widespread among bacteria and archaea, comprising phototrophs and chemolithoautotrophs. The SOX (sulfur-oxidation) system is a well-known sulfur oxidation pathway and is found in both photosynthetic and non-photosynthetic sulfur-oxidizing bacteria. Green sulfur bacteria and purple sulfur bacteria carry out anoxygenic photosynthesis with reduced sulfur compounds such as sulfide and elemental sulfur, as well as thiosulfate (in some species with the SOX system), as the electron donor for photoautotrophic growth. In some chemolithoautotrophic sulfur oxidizers (such as Thiobacillus denitrificans), it has been suggested that dissimilatory sulfur reduction enzymes operate in the reverse direction, forming a sulfur oxidation pathway from sulfite to APS and then to sulfate.

Cysteine biosynthesis, serine => cysteine (module M00021, complete in this genome):
Step 1: L-Serine => O-Acetyl-L-serine. L-Serine + Acetyl-CoA <=> O-Acetyl-L-serine + CoA (R00586, EC 2.3.1.30). Catalysed by serine O-acetyltransferase: cysE (BruAb1_1265).
Step 2: O-Acetyl-L-serine + Hydrogen sulfide => L-Cysteine. O-Acetyl-L-serine + Hydrogen sulfide <=> L-Cysteine + Acetate (R00897, EC 2.5.1.47). Catalysed by cysteine synthase: BruAb1_1058.

Assimilatory sulfate reduction, sulfate => H2S (module M00176, partly present):
Step 1: Sulfate <=> Adenylyl sulfate. ATP + Sulfate <=> Diphosphate + Adenylyl sulfate (R00529, EC 2.7.7.4). Catalysed by bifunctional enzyme CysN/CysC: cysNC (BruAb1_0189); sulfate adenylyltransferase subunit 2: cysD (BruAb1_0188).
Step 2: Adenylyl sulfate => 3'-Phosphoadenylyl sulfate. ATP + Adenylyl sulfate <=> ADP + 3'-Phosphoadenylyl sulfate (R00509, EC 2.7.1.25). Catalysed by bifunctional enzyme CysN/CysC: cysNC.
Step 3: 3'-Phosphoadenylyl sulfate => Sulfite. Thioredoxin + 3'-Phosphoadenylyl sulfate <=> Thioredoxin disulfide + Sulfite + Adenosine 3',5'-bisphosphate (R02021, EC 1.8.4.8). Catalysed by phosphoadenosine phosphosulfate reductase: cysH (BruAb1_0178).
Step 4: Sulfite <=> Hydrogen sulfide. Hydrogen sulfide + 3 NADP+ + 3 H2O <=> Sulfite + 3 NADPH + 3 H+ (R00858, EC 1.8.1.2). Catalysed by sulfite reductase (NADPH) hemoprotein beta-component: cysI (BruAb1_0177).

Further reactions:
3-(Methylthio)propanoyl-CoA => 3-(Methylthio)acryloyl-CoA. 3-(Methylthio)propanoyl-CoA + Acceptor <=> 3-(Methylthio)acryloyl-CoA + Reduced acceptor (R11130, EC 1.3.99.41). Catalysed by 3-(methylsulfanyl)propanoyl-CoA dehydrogenase: BruAb1_0435, BruAb2_0437.
Thiosulfate => Tetrathionate. 2 Thiosulfate + 2 Ferricytochrome c <=> Tetrathionate + 2 Ferrocytochrome c (R00029, EC 1.8.2.2). Catalysed by thiosulfate dehydrogenase: BruAb2_0829.
3'-Phosphoadenylyl sulfate => Adenylyl sulfate. 3'-Phosphoadenylyl sulfate + H2O <=> Adenylyl sulfate + Orthophosphate (R00508, EC 3.1.3.7). Catalysed by 3'(2'), 5'-bisphosphate nucleotidase: cysQ (BruAb1_0190).
O-Succinyl-L-homoserine + Hydrogen sulfide => Succinate + L-Homocysteine. O-Succinyl-L-homoserine + Hydrogen sulfide <=> L-Homocysteine + Succinate (R01288, EC 2.5.1.-). Catalysed by O-succinylhomoserine sulfhydrylase: metZ (BruAb1_0331).
Thiosulfate => Sulfite. Thiosulfate + Cyanide ion <=> Sulfite + Thiocyanate (R01931, EC 2.8.1.1). Catalysed by thiosulfate/3-mercaptopyruvate sulfurtransferase: BruAb1_1060.
L-Homoserine => O-Succinyl-L-homoserine. Succinyl-CoA + L-Homoserine <=> CoA + O-Succinyl-L-homoserine (R01777, EC 2.3.1.46). Catalysed by homoserine O-succinyltransferase/O-acetyltransferase: metA (BruAb2_0737).

Other genes on the map:
BruAb1_1330: hypothetical sulfate ABC transporter, sulfate-binding protein [K02048]
BruAb1_0104: sulfate ABC transporter, sulfate-binding protein [K23163]
BruAb1_0105: sulfate ABC transporter, permease protein [K02046]
BruAb1_1329: permease [K02046]
cysW-1 (BruAb1_0106): CysW-1, sulfate ABC transporter, permease protein [K02047]
cysW-2 (BruAb1_1328): CysW-2, sulfate ABC transporter, permease protein [K02047]
BruAb1_0107: hypothetical sulfate ABC transporter, ATP-binding protein [K02045; EC 7.3.2.3]
BruAb2_0896: hypothetical ABC transporter, periplasmic binding protein [K15553]
BruAb2_1122: taurine ABC transporter, taurine-binding protein [K15553]
BruAb2_0895: ABC transporter, permease protein [K15554]
BruAb2_1124: taurine ABC transporter, permease protein [K15554]
BruAb2_0894: ABC transporter, ATP binding protein [K15555; EC 7.6.2.14]
BruAb2_1123: aurine ABC transporter, ATP-binding protein [K15555; EC 7.6.2.14]

Compounds on the reference map, across all species:
Acetate; Succinate; 3'-Phosphoadenylyl sulfate; Adenosine 3',5'-bisphosphate; Sulfate; L-Serine; Acetaldehyde; Sulfur; Sulfite; L-Cysteine; L-Homocysteine; Adenylyl sulfate; Taurine; L-Homoserine; Hydrogen sulfide; Thiosulfate; Methanethiol; Dimethyl sulfide; O-Acetyl-L-serine; O-Succinyl-L-homoserine; Trithionate; Tetrathionate; 2-(Methylthio)ethanesulfonate; S,S-Dimethyl-beta-propiothetin; 3-(Methylthio)propanoate; Dimethyl sulfone; Dimethyl sulfoxide; Methanesulfonic acid; Alkanesulfonate; S-Sulfanylglutathione; Polysulfide; 3-(Methylthio)propanoyl-CoA; 3-(Methylthio)acryloyl-CoA; Protein-trisulfide

Modules complete in this genome:
Cysteine biosynthesis, serine => cysteine (M00021)

Related pathways:
Glycine, serine and threonine metabolism; Cysteine and methionine metabolism; Methane metabolism; Other carbon fixation pathways
